One subsystem of Model Exported from COBRA Toolbox (EnuhBlaise/Halomonas-elongata-Genome-Scale-Model), a genome-scale metabolic model of Halomonas: 101 reactions and 63 genes.
The model file names no subsystems; reactions are grouped by the subsystem or pathway that their identifiers have in BiGG, VMH, KEGG or MetaCyc, so a group may be only a fragment of its pathway.

reaction | equation | compartment | EC | gene rule | PMID
Adenylate kinase | ATP + AMP <=> 2 ADP | unknownCompartment1 | 2.7.4.3 | fig_2745_489_peg_762 | -
Adentylate kinase (GTP) | AMP + GTP <=> ADP + GDP | unknownCompartment1 | 2.7.4.4 | fig_2745_489_peg_762 | -
Adenylate cyclase | ATP => Diphosphate + CAMP | unknownCompartment1 | 4.6.1.1 | - | -
3',5'-cyclic-nucleotide phosphodiesterase | H2O + CAMP => H+ + AMP | unknownCompartment1 | 3.1.4.53 | fig_2745_489_peg_2947 or fig_2745_489_peg_3000 | -
Ap4A synthetase | 2 ATP + H+ => Diphosphate + P1,P4-Bis(5'-adenosyl) tetraphosphate | unknownCompartment1 | 2.7.7 | fig_2745_489_peg_3413 | -
Ap4A hydrolase | H2O + P1,P4-Bis(5'-adenosyl) tetraphosphate => 2 ADP + 2 H+ | unknownCompartment1 | 3.6.1.41 | fig_2745_489_peg_3226 | -
ATP amine hydrolysis (spontaneous) | ATP + H2O + H+ => Ammonium + ITP | unknownCompartment1 | 3.5.4.18 | none (spontaneous) | -
Adentylate kinase (ITP) | AMP + ITP <=> ADP + IDP | unknownCompartment1 | - | fig_2745_489_peg_762 | -
Nucleoside-triphosphatase (ITP) | H2O + ITP => Phosphate + H+ + IDP | unknownCompartment1 | 3.6.1.5 | fig_2745_489_peg_3855 | -
Nucleoside triphosphate pyrophosphorylase (itp) | H2O + ITP => H+ + Diphosphate + IMP | unknownCompartment1 | 3.6.1.8 | fig_2745_489_peg_2481 | -
5'-nucleotidase (IMP) | H2O + IMP => Phosphate + Inosine | unknownCompartment1 | 3.1.3.5 | fig_2745_489_peg_712 | -
Inosine hydrolase | H2O + Inosine => Hypoxanthine + D-Ribose | unknownCompartment1 | 3.2.2.8 | fig_2745_489_peg_1981 | -
Hypoxanthine dehydrogenase | H2O + NAD+ + Hypoxanthine => H+ + NADH + Xanthine | unknownCompartment1 | 1.17.1.4 | fig_2745_489_peg_2166 and fig_2745_489_peg_2167 | -
Purine-nucleoside phosphorylase (Xanthosine) | Phosphate + Xanthosine <=> Xanthine + Alpha-D-Ribose 1-phosphate | unknownCompartment1 | 2.4.2.1 | fig_2745_489_peg_532 | -
Purine-nucleoside phosphorylase (Adenosine) | Phosphate + Adenosine <=> Adenine + Alpha-D-Ribose 1-phosphate | unknownCompartment1 | 2.4.2.1 | fig_2745_489_peg_532 | -
Adenine deaminase | H2O + H+ + Adenine => Ammonium + Hypoxanthine | unknownCompartment1 | 3.5.4.2 | fig_2745_489_peg_2663 or fig_2745_489_peg_3975 | -
Hypoxanthine phosphoribosyltransferase (Hypoxanthine) | 5-Phospho-alpha-D-ribose 1-diphosphate + Hypoxanthine => Diphosphate + IMP | unknownCompartment1 | 2.4.2.8 | fig_2745_489_peg_2091 or fig_2745_489_peg_2801 | -
Purine-nucleoside phosphorylase (Inosine) | Phosphate + Inosine <=> Hypoxanthine + Alpha-D-Ribose 1-phosphate | unknownCompartment1 | 2.4.2.15 | fig_2745_489_peg_532 | -
Purine-nucleoside phosphorylase (Deoxyinosine) | Phosphate + Deoxyinosine <=> 2-Deoxy-D-ribose 1-phosphate + Hypoxanthine | unknownCompartment1 | 2.4.2.4 | fig_2745_489_peg_532 | -
Deoxyuridine phosphorylase | Phosphate + Deoxyuridine <=> 2-Deoxy-D-ribose 1-phosphate + Uracil | unknownCompartment1 | 2.4.2.4 | fig_2745_489_peg_532 or fig_2745_489_peg_534 | -
Purine-nucleoside phosphorylase (Deoxyadenosine) | Phosphate + Deoxyadenosine <=> 2-Deoxy-D-ribose 1-phosphate + Adenine | unknownCompartment1 | 2.4.2.1 | fig_2745_489_peg_532 | -
Purine-nucleoside phosphorylase (Deoxyguanosine) | Phosphate + Deoxyguanosine <=> 2-Deoxy-D-ribose 1-phosphate + Guanine | unknownCompartment1 | 2.4.2.4 | fig_2745_489_peg_532 | -
Thymidine phosphorylase | Phosphate + Thymidine <=> 2-Deoxy-D-ribose 1-phosphate + Thymine | unknownCompartment1 | 2.4.2.4 | fig_2745_489_peg_534 | -
Guanine deaminase | H2O + H+ + Guanine => Ammonium + Xanthine | unknownCompartment1 | 3.5.4.3 | fig_2745_489_peg_2170 or fig_2745_489_peg_2386 | -
Xanthine dehydrogenase | H2O + NAD+ + Xanthine => H+ + NADH + Urate | unknownCompartment1 | 1.17.1.4 | fig_2745_489_peg_1925 or (fig_2745_489_peg_2166 and fig_2745_489_peg_2167) | -
Xanthine phosphoribosyltransferase | 5-Phospho-alpha-D-ribose 1-diphosphate + Xanthine => Diphosphate + Xanthosine 5'-phosphate | unknownCompartment1 | 2.4.2.8 | fig_2745_489_peg_2801 | -
5'-nucleotidase (XMP) | H2O + Xanthosine 5'-phosphate => Phosphate + Xanthosine | unknownCompartment1 | 3.1.3.5 | fig_2745_489_peg_712 | -
Xanthosine hydrolase | H2O + Xanthosine => D-Ribose + Xanthine | unknownCompartment1 | 3.2.2.1 | fig_2745_489_peg_1981 | -
Guanine phosphoribosyltransferase | 5-Phospho-alpha-D-ribose 1-diphosphate + Guanine => Diphosphate + GMP | unknownCompartment1 | 2.4.2.8 | fig_2745_489_peg_2091 or fig_2745_489_peg_2801 | -
Guanylate kinase (GMP:ATP) | ATP + GMP <=> ADP + GDP | unknownCompartment1 | 2.7.4.8 | fig_2745_489_peg_1714 | -
5'-nucleotidase (GMP) | H2O + GMP => Phosphate + Guanosine | unknownCompartment1 | 3.1.3.5 | fig_2745_489_peg_712 | -
Purine-nucleoside phosphorylase (Guanosine) | Phosphate + Guanosine <=> Guanine + Alpha-D-Ribose 1-phosphate | unknownCompartment1 | 2.4.2.15 | fig_2745_489_peg_532 | -
Adenine phosphoribosyltransferase | Adenine + 5-Phospho-alpha-D-ribose 1-diphosphate => AMP + Diphosphate | unknownCompartment1 | 2.4.2.8 | fig_2745_489_peg_2802 | -
Dihydrouracil dehydrogenase (NAD) | NAD+ + 5,6-dihydrouracil <=> H+ + NADH + Uracil | unknownCompartment1 | 1.3.1.1 | fig_2745_489_peg_2857 | -
Uracil phosphoribosyltransferase | 5-Phospho-alpha-D-ribose 1-diphosphate + Uracil => Diphosphate + UMP | unknownCompartment1 | 2.4.2.9 | fig_2745_489_peg_2799 | -
5'-nucleotidase (UMP) | H2O + UMP => Phosphate + Uridine | unknownCompartment1 | 3.1.3.5 | fig_2745_489_peg_712 or fig_2745_489_peg_878 | -
UMP kinase | ATP + UMP <=> ADP + UDP | unknownCompartment1 | 2.7.4.4 | fig_2745_489_peg_2101 or fig_2745_489_peg_3136 | -
Cytosine deaminase | H2O + H+ + Cytosine => Ammonium + Uracil | unknownCompartment1 | 3.5.4.1 | fig_2745_489_peg_3519 or fig_2745_489_peg_3667 | -
Cytidylate kinase (CMP) | ATP + CMP <=> ADP + CDP | unknownCompartment1 | 2.7.4.25 | fig_2745_489_peg_2101 | -
Nucleoside-diphosphate kinase (ATP:CDP) | ATP + CDP <=> ADP + CTP | unknownCompartment1 | 2.7.4.6 | fig_2745_489_peg_287 or fig_2745_489_peg_762 | -
Nucleoside-triphosphatase (CTP) | H2O + CTP => Phosphate + H+ + CDP | unknownCompartment1 | 3.6.1.5 | fig_2745_489_peg_3855 | -
Ribonucleoside-diphosphate reductase (CDP) | Reduced thioredoxin + CDP => H2O + Oxidized thioredoxin + DCDP | unknownCompartment1 | 1.17.4.1 | fig_2745_489_peg_2448 or fig_2745_489_peg_2902 or fig_2745_489_peg_3851 or (fig_2745_489_peg_2449 and fig_2745_489_peg_2450) or (fig_2745_489_peg_2888 and fig_2745_489_peg_2890) | -
Cytidylate kinase (dCMP) | ATP + DCMP <=> ADP + DCDP | unknownCompartment1 | 2.7.4.25 | fig_2745_489_peg_2101 | -
Nucleoside-diphosphate kinase (ATP:dCDP) | ATP + DCDP <=> ADP + DCTP | unknownCompartment1 | 2.7.4.6 | fig_2745_489_peg_287 or fig_2745_489_peg_762 | -
DCTP deaminase | H2O + H+ + DCTP => Ammonium + DUTP | unknownCompartment1 | 3.5.4.13 | fig_2745_489_peg_1862 | -
DUTP diphosphatase | H2O + DUTP => H+ + Diphosphate + DUMP | unknownCompartment1 | 3.6.1.23 | fig_2745_489_peg_3428 | -
5'-nucleotidase (dUMP) | H2O + DUMP => Phosphate + Deoxyuridine | unknownCompartment1 | 3.1.3.89 | fig_2745_489_peg_712 or fig_2745_489_peg_878 | -
Thymidylate synthase | DUMP + 5,10-Methylenetetrahydrofolate => 7,8-Dihydrofolate + DTMP | unknownCompartment1 | 2.1.1.45 | fig_2745_489_peg_2233 or fig_2745_489_peg_3012 | -
DTMP kinase | ATP + DTMP <=> ADP + DTDP | unknownCompartment1 | 2.7.4.9 | fig_2745_489_peg_3387 | -
Nucleoside-diphosphate kinase (ATP:dTDP) | ATP + DTDP <=> ADP + DTTP | unknownCompartment1 | 2.7.4.6 | fig_2745_489_peg_287 or fig_2745_489_peg_762 | -
Nucleoside triphosphate pyrophosphorylase (dttp) | H2O + DTTP => H+ + Diphosphate + DTMP | unknownCompartment1 | 3.6.1.19 | fig_2745_489_peg_3590 | -
5'-nucleotidase (dTMP) | H2O + DTMP => Phosphate + Thymidine | unknownCompartment1 | 3.1.3.89 | fig_2745_489_peg_712 or fig_2745_489_peg_878 | -
Nucleoside-diphosphate kinase (ATP:dUDP) | ATP + DUDP <=> ADP + DUTP | unknownCompartment1 | 2.7.4.6 | fig_2745_489_peg_287 or fig_2745_489_peg_762 | -
Nucleoside triphosphate pyrophosphorylase (dctp) | H2O + DCTP => H+ + Diphosphate + DCMP | unknownCompartment1 | 3.6.1.65 | fig_2745_489_peg_3354 or fig_2745_489_peg_3590 | -
5'-nucleotidase (dCMP) | H2O + DCMP => Phosphate + Deoxycytidine | unknownCompartment1 | 3.1.3.89 | fig_2745_489_peg_712 | -
Deoxycytidine deaminase | H2O + H+ + Deoxycytidine => Ammonium + Deoxyuridine | unknownCompartment1 | 3.5.4.5 | fig_2745_489_peg_531 | -
Ribonucleoside-diphosphate reductase (CDP) (glutaredoxin) | CDP + Glutaredoxin (reduced) => H2O + DCDP + Glutaredoxin (oxidized) | unknownCompartment1 | - | fig_2745_489_peg_2449 or fig_2745_489_peg_2450 or (fig_2745_489_peg_2449 and fig_2745_489_peg_2450) or (fig_2745_489_peg_2449 and fig_2745_489_peg_2853) or (fig_2745_489_peg_2450 and fig_2745_489_peg_2853) or (fig_2745_489_peg_2449 and fig_2745_489_peg_2450 and fig_2745_489_peg_2853) or (fig_2745_489_peg_2449 and fig_2745_489_peg_2450 and fig_2745_489_peg_3812) | -
Nucleoside triphosphate pyrophosphorylase (ctp) | H2O + CTP => H+ + Diphosphate + CMP | unknownCompartment1 | 3.6.1.8 | fig_2745_489_peg_3354 or fig_2745_489_peg_3590 | -
Ribonucleoside-triphosphate reductase (CTP) (flavodoxin) | CTP + Flavodoxin (reduced) - obsolete => H2O + DCTP + Flavodoxin (oxidized) - obsolete | unknownCompartment1 | - | fig_2745_489_peg_816 | -
Ribonucleoside-triphosphate reductase (CTP) (flavodoxin) | 2 H+ + CTP + 2 Flavodoxin reduced => H2O + 2 Flavodoxin semi oxidized + DCTP | unknownCompartment1 | - | fig_2745_489_peg_816 | -
Diguanylate cyclase | 2 GTP => 2 Diphosphate + Cyclic diguanosine monophosphate | unknownCompartment1 | - | fig_2745_489_peg_1311 or fig_2745_489_peg_1326 or fig_2745_489_peg_1402 or fig_2745_489_peg_164 or fig_2745_489_peg_1729 or fig_2745_489_peg_1892 or fig_2745_489_peg_2084 or fig_2745_489_peg_221 or fig_2745_489_peg_2958 or fig_2745_489_peg_339 | -
GTP amine hydrolysis (spontaneous) | H2O + H+ + GTP => Ammonium + XTP | unknownCompartment1 | - | none (spontaneous) | -
Nucleoside triphosphate pyrophosphorylase (xtp) | H2O + XTP => H+ + Diphosphate + Xanthosine 5'-phosphate | unknownCompartment1 | 3.6.1.66 | fig_2745_489_peg_2481 | -
Linear diguanylate phosphodiesterase | H2O + 5-Phosphoguanylyl(3->5)guanosine => H+ + 2 GMP | unknownCompartment1 | - | - | -
Nucleoside-diphosphate kinase (ATP:GDP) | ATP + GDP <=> ADP + GTP | unknownCompartment1 | 2.7.4.6 | fig_2745_489_peg_287 or fig_2745_489_peg_762 | -
Nucleoside-diphosphate kinase (ATP:UDP) | ATP + UDP <=> ADP + UTP | unknownCompartment1 | 2.7.4.6 | fig_2745_489_peg_287 or fig_2745_489_peg_762 | -
Nucleoside triphosphate pyrophosphorylase (utp) | H2O + UTP => H+ + Diphosphate + UMP | unknownCompartment1 | 3.6.1.8 | fig_2745_489_peg_3590 | -
Ribonucleoside-triphosphate reductase (UTP) (flavodoxin) | UTP + Flavodoxin (reduced) - obsolete => H2O + DUTP + Flavodoxin (oxidized) - obsolete | unknownCompartment1 | - | fig_2745_489_peg_816 | -
Ribonucleoside-triphosphate reductase (UTP) (flavodoxin) | 2 H+ + 2 Flavodoxin reduced + UTP => H2O + 2 Flavodoxin semi oxidized + DUTP | unknownCompartment1 | - | fig_2745_489_peg_816 | -
Nicotinate-nucleotide adenylyltransferase | ATP + H+ + Nicotinate D-ribonucleotide <=> Diphosphate + Deamino-NAD+ | unknownCompartment1 | 2.7.7.18 | fig_2745_489_peg_1964 or fig_2745_489_peg_1977 | -
5'-nucleotidase (CMP) | H2O + CMP => Phosphate + Cytidine | unknownCompartment1 | 3.1.3.91 | fig_2745_489_peg_712 | -
Cytidine deaminase | H2O + H+ + Cytidine => Ammonium + Uridine | unknownCompartment1 | 3.5.4.5 | fig_2745_489_peg_531 | -
5'-nucleotidase (AMP) | H2O + AMP => Phosphate + Adenosine | unknownCompartment1 | 3.1.3.5 | fig_2745_489_peg_712 | -
Adenosine deaminase | H2O + H+ + Adenosine => Ammonium + Inosine | unknownCompartment1 | 3.5.4.4 | fig_2745_489_peg_2173 | -
Adenosine kinase | ATP + Adenosine => ADP + H+ + AMP | unknownCompartment1 | 2.7.1.74 | fig_2745_489_peg_762 | -
Nucleoside-triphosphatase (GTP) | H2O + GTP => Phosphate + H+ + GDP | unknownCompartment1 | 3.6.5.6 | fig_2745_489_peg_3855 | -
Nucleoside triphosphate pyrophosphorylase (gtp) | H2O + GTP => H+ + Diphosphate + GMP | unknownCompartment1 | 3.6.1.8 | fig_2745_489_peg_3354 or fig_2745_489_peg_3590 | -
Nucleoside triphosphate pyrophosphorylase (atp) | ATP + H2O => H+ + AMP + Diphosphate | unknownCompartment1 | 3.6.1.8 | fig_2745_489_peg_3590 | -
Ribonucleoside-diphosphate reductase (ADP) | ADP + Reduced thioredoxin => H2O + DADP + Oxidized thioredoxin | unknownCompartment1 | 1.17.4.1 | fig_2745_489_peg_2448 or fig_2745_489_peg_2902 or fig_2745_489_peg_3851 or (fig_2745_489_peg_2888 and fig_2745_489_peg_2890) | -
Deoxyadenylate kinase | ATP + DAMP <=> ADP + DADP | unknownCompartment1 | 2.7.4.3 | fig_2745_489_peg_3228 or fig_2745_489_peg_762 | -
Nucleoside-diphosphate kinase (ATP:dADP) | ATP + DADP <=> ADP + DATP | unknownCompartment1 | 2.7.4.6 | fig_2745_489_peg_287 or fig_2745_489_peg_762 | -
DATP amine hydrolysis (spontaneous) | H2O + H+ + DATP => Ammonium + DITP | unknownCompartment1 | - | none (spontaneous) | -
Nucleoside triphosphate pyrophosphorylase (ditp) | H2O + DITP => H+ + Diphosphate + DIMP | unknownCompartment1 | 3.6.1.66 | fig_2745_489_peg_2481 | -
5'-nucleotidase (dIMP) | H2O + DIMP => Phosphate + Deoxyinosine | unknownCompartment1 | - | fig_2745_489_peg_712 | -
Nucleoside triphosphate pyrophosphorylase (datp) | H2O + DATP => H+ + Diphosphate + DAMP | unknownCompartment1 | 3.6.1.19 | fig_2745_489_peg_3590 | -
5'-nucleotidase (dAMP) | H2O + DAMP => Phosphate + Deoxyadenosine | unknownCompartment1 | 3.1.3.89 | fig_2745_489_peg_712 | -
Deoxyadenosine deaminase | H2O + H+ + Deoxyadenosine => Ammonium + Deoxyinosine | unknownCompartment1 | 3.5.4.4 | fig_2745_489_peg_2173 | -
Ribonucleoside-diphosphate reductase (ADP) (glutaredoxin) | ADP + Glutaredoxin (reduced) => H2O + DADP + Glutaredoxin (oxidized) | unknownCompartment1 | - | fig_2745_489_peg_2449 or fig_2745_489_peg_2450 or (fig_2745_489_peg_2449 and fig_2745_489_peg_2450) or (fig_2745_489_peg_2449 and fig_2745_489_peg_2853) or (fig_2745_489_peg_2450 and fig_2745_489_peg_2853) or (fig_2745_489_peg_2449 and fig_2745_489_peg_2450 and fig_2745_489_peg_2853) or (fig_2745_489_peg_2449 and fig_2745_489_peg_2450 and fig_2745_489_peg_3812) | -
Ribonucleoside-diphosphate reductase (GDP) | GDP + Reduced thioredoxin => H2O + DGDP + Oxidized thioredoxin | unknownCompartment1 | 1.17.4.1 | fig_2745_489_peg_2448 or fig_2745_489_peg_2902 or fig_2745_489_peg_3851 or (fig_2745_489_peg_2449 and fig_2745_489_peg_2450) or (fig_2745_489_peg_2888 and fig_2745_489_peg_2890) | -
Deoxyguanylate kinase (dGMP:ATP) | ATP + DGMP <=> ADP + DGDP | unknownCompartment1 | 2.7.4.8 | fig_2745_489_peg_1714 | -
Nucleoside-diphosphate kinase (ATP:dGDP) | ATP + DGDP <=> ADP + DGTP | unknownCompartment1 | 2.7.4.6 | fig_2745_489_peg_287 or fig_2745_489_peg_762 | -
Nucleoside triphosphate pyrophosphorylase (dgtp) | H2O + DGTP => H+ + Diphosphate + DGMP | unknownCompartment1 | 3.6.1.19 | fig_2745_489_peg_3354 or fig_2745_489_peg_3590 | -
5'-nucleotidase (dGMP) | H2O + DGMP => Phosphate + Deoxyguanosine | unknownCompartment1 | 3.1.3.89 | fig_2745_489_peg_712 | -
Nucleoside triphosphate tripolyhydrolase | H2O + DGTP => Inorganic triphosphate + Deoxyguanosine | unknownCompartment1 | 3.1.5.1 | fig_2745_489_peg_2604 | -
Ribonucleoside-diphosphate reductase (GDP) (glutaredoxin) | GDP + Glutaredoxin (reduced) => H2O + DGDP + Glutaredoxin (oxidized) | unknownCompartment1 | - | fig_2745_489_peg_2449 or fig_2745_489_peg_2450 or (fig_2745_489_peg_2449 and fig_2745_489_peg_2450) or (fig_2745_489_peg_2449 and fig_2745_489_peg_2853) or (fig_2745_489_peg_2450 and fig_2745_489_peg_2853) or (fig_2745_489_peg_2449 and fig_2745_489_peg_2450 and fig_2745_489_peg_2853) or (fig_2745_489_peg_2449 and fig_2745_489_peg_2450 and fig_2745_489_peg_3812) | -
Ribonucleoside-diphosphate reductase (UDP) | UDP + Reduced thioredoxin => H2O + Oxidized thioredoxin + DUDP | unknownCompartment1 | 1.17.4.1 | fig_2745_489_peg_2448 or fig_2745_489_peg_2902 or fig_2745_489_peg_3851 or (fig_2745_489_peg_2888 and fig_2745_489_peg_2890) | -
Ribonucleoside-diphosphate reductase (UDP) (glutaredoxin) | UDP + Glutaredoxin (reduced) => H2O + DUDP + Glutaredoxin (oxidized) | unknownCompartment1 | - | fig_2745_489_peg_2449 or fig_2745_489_peg_2450 or (fig_2745_489_peg_2449 and fig_2745_489_peg_2450) or (fig_2745_489_peg_2449 and fig_2745_489_peg_2853) or (fig_2745_489_peg_2450 and fig_2745_489_peg_2853) or (fig_2745_489_peg_2449 and fig_2745_489_peg_2450 and fig_2745_489_peg_2853) or (fig_2745_489_peg_2449 and fig_2745_489_peg_2450 and fig_2745_489_peg_3812) | -
Ribonucleoside-triphosphate reductase (ATP) (flavodoxin) | ATP + Flavodoxin (reduced) - obsolete => H2O + DATP + Flavodoxin (oxidized) - obsolete | unknownCompartment1 | - | fig_2745_489_peg_816 | -
Ribonucleoside-triphosphate reductase (ATP) (flavodoxin) | ATP + 2 H+ + 2 Flavodoxin reduced => H2O + DATP + 2 Flavodoxin semi oxidized | unknownCompartment1 | - | fig_2745_489_peg_816 | -
Ribonucleoside-triphosphate reductase (GTP) (flavodoxin) | GTP + Flavodoxin (reduced) - obsolete => H2O + DGTP + Flavodoxin (oxidized) - obsolete | unknownCompartment1 | - | fig_2745_489_peg_816 | -
Ribonucleoside-triphosphate reductase (GTP) (flavodoxin) | 2 H+ + GTP + 2 Flavodoxin reduced => H2O + DGTP + 2 Flavodoxin semi oxidized | unknownCompartment1 | - | fig_2745_489_peg_816 | -

Subsystem: Nucleotide Salvage Pathway